One subsystem of Path2Models BMID000000141133, a genome-scale metabolic model of Nitrosococcus halophilus (strain Nc4): 6 reactions and 6 genes.
The model assigns no subsystems; reactions are grouped by the KEGG pathway of their KEGG reaction, so a group may be only a fragment of its pathway. Arrows are two-way because the pipeline did not curate directions.

reaction | equation | compartment | EC | gene rule | PMID
R05237 | H2O + trans-3-Chloroallyl aldehyde <=> 2 H(+) + 3-chloroacrylate | intracellular | 1.2.1.3 | Nhal_1431 or Nhal_1912 or Nhal_3492 | -
R05238 | H2O + cis-3-Chloroallyl aldehyde <=> 2 H(+) + cis-3-Chloroacrylic acid | intracellular | 1.2.1.3 | Nhal_1431 or Nhal_1912 or Nhal_3492 | -
Chloroacetic acid halidohydrolase | H(+) + glycolate + Cl(-) <=> chloroacetate + H2O | intracellular | 3.8.1.10, 3.8.1.2, 3.8.1.3, 3.8.1.9 | MetaCyc_GHH2_2979_MONOMER or MetaCyc_GHH2_3674_MONOMER | -
Chloroacetaldehyde:NAD+ oxidoreductase | 2 H(+) + NADH(2-) + chloroacetate <=> chloroacetaldehyde + H2O + NAD(+) | intracellular | 1.2.1.-, 1.2.1.3 | Nhal_1431 or Nhal_1912 or Nhal_3492 | -
2-chloroethanol:cytochrome c oxidoreductase | 2 H(+) + chloroacetaldehyde + 2 ferrocytochrome c <=> 2 ferricytochrome c + 2-chloroethanol | intracellular | 1.1.2.8 | Nhal_3866 | -
2-chloroethanol:cytochrome c oxidoreductase | 2 H(+) + 2 a reduced cytochrome cL + chloroacetaldehyde <=> 2-chloroethanol + 2 Cytochrome cL | intracellular | 1.1.2.7 | Nhal_3866 | -

Subsystem: Chloroalkane and chloroalkene degradation